One subsystem of Gut microbiome atlas model msp_0259, a genome-scale metabolic model of Coprococcus comes (metagenomic species pangenome msp_0259): 14 reactions.
The model file names no subsystems; reactions are grouped by the subsystem or pathway that their identifiers have in BiGG, VMH, KEGG or MetaCyc, so a group may be only a fragment of its pathway.

1. 2,5-dioxopentanoate:NADP+ 5-oxidoreductase, EC 1.2.1.26
   H2O + NADP + 2,5-Dioxopentanoate -> NADPH + 2-Oxoglutarate + 2 H+  (cytosol)

2. UTP:alpha-D-glucose-1-phosphate uridylyltransferase, EC 2.7.7.9
   UTP + Glucose-1-phosphate <-> PPi + UDP-glucose  (cytosol)

3. D-xylose:NADP+ 1-oxidoreductase, EC 1.1.1.179
   NADP + Xylose <-> NADPH + H+ + D-Xylonolactone  (cytosol)

4. ATP:D-ribulose 5-phosphotransferase, EC 2.7.1.16, 2.7.1.47
   ATP + D-Ribulose -> ADP + D-Ribulose5-phosphate  (cytosol)

5. D-Altronate hydro-lyase, EC 4.2.1.7
   D-Altronate -> H2O + 2-keto-3-deoxygluconate  (cytosol)

6. ATP:D-xylulose 5-phosphotransferase, EC 2.7.1.17
   ATP + D-Lyxulose -> ADP + D-Xylulose5-phosphate  (cytosol)

7. L-ribulose-5-phosphate 4-epimerase, EC 5.1.3.4
   L-ribulose-5-phosphate <-> D-Xylulose5-phosphate  (cytosol)

8. L-Arabinose ketol-isomerase, EC 5.3.1.4
   L-Arabinose <-> L-Ribulose  (cytosol)

9. ATP:L-ribulose 5-phosphotransferase, EC 2.7.1.16
   ATP + L-Ribulose -> ADP + L-ribulose-5-phosphate  (cytosol)

10. ATP:L-rhamnulose 1-phosphotransferase, EC 2.7.1.5
   ATP + L-Lyxulose <-> ADP + L-Xylulose 1-phosphate  (cytosol)

11. D-Mannonate:NAD+ 5-oxidoreductase, EC 1.1.1.57
   NAD + D-Mannonate <-> NADH + H+ + D-Fructuronate  (cytosol)

12. D-mannonate hydro-lyase, EC 4.2.1.8
   D-Mannonate -> H2O + 2-keto-3-deoxygluconate  (cytosol)

13. rxn05122, EC 3.2.1.67
   H2O + Digalacturonate -> 2 D-Galacturonate  (cytosol)

14. beta-D-Glucuronoside glucuronosohydrolase, EC 3.2.1.31
   H2O + Glucuronide -> Alcohol + Glucuronate  (cytosol)

Subsystem: Pentose and glucuronate interconversions